Alternate Carbon Metabolism in Corynebacterium provencense SN15
Subsystem of EMBL GEMs Corynebacterium provencense SN15, a genome-scale metabolic model of Corynebacterium provencense SN15. It holds 57 reactions and 36 genes.
The model file names no subsystems; reactions are grouped by the subsystem or pathway that their identifiers have in BiGG, VMH, KEGG or MetaCyc, so a group may be only a fragment of its pathway.

1. N-acetylglucosamine-6-phosphate deacetylase, EC 3.5.1.25
   N-Acetyl-D-glucosamine 6-phosphate + H2O → Acetate + D-Glucosamine 6-phosphate  (cytosol)
   Genes: WP_066588539.1

2. Alcohol dehydrogenase (methanol), EC 1.1.1.244
   Methanol + NAD+ ⇌ Formaldehyde + H+ + NADH  (cytosol)
   Genes: WP_066589830.1

3. Aldehyde dehydrogenase (phenylacetaldehyde, NAD), EC 1.2.1.5
   H2O + NAD+ + Phenylacetaldehyde ⇌ 2 H+ + NADH + Phenylacetic acid  (cytosol)
   Genes: WP_078057126.1

4. Aldehyde dehydrogenase (butanal, NAD)
   Butanal + H2O + NAD+ → Butyrate (n-C4:0) + 2 H+ + NADH  (cytosol)
   Genes: WP_066588476.1

5. Allantoate amidohydrolase, EC 3.5.3.9
   Allantoate + 2 H+ + 2 H2O → CO2 + 2 Ammonium + (-)-Ureidoglycolate  (cytosol)
   Genes: WP_066589315.1 or WP_078057546.1

6. Cytidine hydrolase, EC 3.2.2.8
   Cytidine + H2O → Cytosine + D-Ribose  (cytosol)
   Genes: WP_066585042.1

7. Ribokinase, EC 2.7.1.15
   ATP + D-Ribose → ADP + H+ + Alpha-D-Ribose 5-phosphate  (cytosol)
   Genes: WP_066587153.1

8. Ribose 5-phosphate phosphatase
   H2O + Alpha-D-Ribose 5-phosphate → Phosphate + D-Ribose  (cytosol)
   Genes: WP_078057321.1

9. 2,4-dihydroxyhept-2-ene-1,7-dioic acid aldolase, EC 4.1.2.52
   2,4-Dihydroxyhept-2-enedioate → Pyruvate + Succinic semialdehyde  (cytosol)

10. Methylisocitrate lyase, EC 4.1.3.30
   Methylisocitrate ⇌ Pyruvate + Succinate  (cytosol)
   Genes: WP_066585251.1

11. Propanoyl-CoA: succinate CoA-transferase, EC 2.8.3.1
   Propanoyl-CoA + Succinate → Propionate (n-C3:0) + Succinyl-CoA  (cytosol)
   Genes: WP_066586953.1

12. Acetate-CoA ligase (ADP-forming), EC 6.2.1.13
   ATP + CoA + Propionate (n-C3:0) → ADP + Phosphate + Propanoyl-CoA  (cytosol)

13. 2-methylcitrate synthase, EC 2.3.3.5
   H2O + Oxaloacetate + Propanoyl-CoA → 2-Methylcitrate + CoA + H+  (cytosol)

14. Phosphate acetyltransferase, EC 2.3.1.8
   Phosphate + Propanoyl-CoA → CoA + Propanoyl phosphate  (cytosol)
   Genes: WP_066586787.1

15. Propionate kinase, EC 2.7.2.15
   ADP + Propanoyl phosphate ⇌ ATP + Propionate (n-C3:0)  (cytosol)
   Genes: WP_078057561.1

16. Deoxyribokinase, EC 2.7.1.15
   ATP + Deoxyribose → 2-Deoxy-D-ribose 5-phosphate + ADP + H+  (cytosol)
   Genes: WP_066587153.1

17. Deoxyribose-phosphate aldolase, EC 4.1.2.4
   2-Deoxy-D-ribose 5-phosphate → Acetaldehyde + Glyceraldehyde 3-phosphate  (cytosol)
   Genes: WP_066586071.1

18. Aldehyde dehydrogenase (acetaldehyde, NAD), EC 1.2.1.5
   Acetaldehyde + H2O + NAD+ → Acetate + 2 H+ + NADH  (cytosol)
   Genes: WP_066585479.1 or WP_066588476.1 or WP_078057126.1

19. Aldehyde dehydrogenase (acetaldehyde, NADP), EC 1.2.1.5
   Acetaldehyde + H2O + NADP+ → Acetate + 2 H+ + NADPH  (cytosol)
   Genes: WP_066585479.1 or WP_078057126.1

20. Beta-fructofuranosidase, EC 3.2.1.26
   H2O + Sucrose 6-phosphate → D-Fructose + D-Glucose 6-phosphate  (cytosol)
   Genes: WP_078057026.1

21. Xylose isomerase, EC 5.3.1.5
   D-Glucose ⇌ D-Fructose  (cytosol)

22. Phosphoglucomutase, EC 5.4.2.5
   D-Glucose 1-phosphate ⇌ D-Glucose 6-phosphate  (cytosol)
   Genes: WP_066586123.1

23. Alpha,alpha-trehalose-phosphate synthase (UDP-forming), EC 2.4.1.15
   D-Glucose 6-phosphate + UDPglucose → H+ + Alpha,alpha'-Trehalose 6-phosphate + UDP  (cytosol)
   Genes: WP_066585171.1

24. Trehalose-phosphatase, EC 3.1.3.12
   H2O + Alpha,alpha'-Trehalose 6-phosphate → Phosphate + Trehalose  (cytosol)
   Genes: WP_078057561.1

25. Maltose trehalose isomerase, EC 5.4.99.16
   Trehalose ⇌ Maltose  (cytosol)

26. Fructose-1-phosphate kinase, EC 2.7.1.56
   ATP + D-Fructose 1-phosphate → ADP + D-Fructose 1,6-bisphosphate + H+  (cytosol)
   Genes: WP_066583563.1

27. Gluconokinase, EC 2.7.1.12
   ATP + D-Gluconate → 6-Phospho-D-gluconate + ADP + H+  (cytosol)
   Genes: WP_066585138.1 or WP_066586947.1

28. Glucuronate isomerase (D-glucuronate), EC 5.3.1.12
   D-Glucuronate ⇌ D-Fructuronate  (cytosol)

29. Mannonate oxidoreductase, EC 1.1.1.57
   D-Mannonate + NAD+ ⇌ D-Fructuronate + H+ + NADH  (cytosol)
   Genes: WP_066582945.1

30. Hydroxypyruvate isomerase, EC 5.3.1.22
   Hydroxypyruvate ⇌ 2-Hydroxy-3-oxopropanoate  (cytosol)
   Genes: WP_066585713.1

31. Hydroxypyruvate reductase (NADH), EC 1.1.1.81
   H+ + Hydroxypyruvate + NADH → (R)-Glycerate + NAD+  (cytosol)
   Genes: WP_066585196.1

32. Lactaldehyde dehydrogenase, EC 1.2.1.22
   H2O + L-Lactaldehyde + NAD+ → 2 H+ + L-Lactate + NADH  (cytosol)
   Genes: WP_066585479.1 or WP_066588476.1

33. Maltodextrin phosphorylase (maltoheptaose), EC 2.4.1.1
   Maltoheptaose + Phosphate ⇌ D-Glucose 1-phosphate + Maltohexaose  (cytosol)

34. Maltodextrin phosphorylase (maltopentaose), EC 2.4.1.1
   Maltopentaose + Phosphate ⇌ D-Glucose 1-phosphate + Maltotetraose  (cytosol)

35. Maltodextrin phosphorylase (maltohexaose), EC 2.4.1.1
   Maltohexaose + Phosphate ⇌ D-Glucose 1-phosphate + Maltopentaose  (cytosol)

36. Maltooligosyltrehalose synthase (maltotetraose)
   Maltotetraose → Maltosyltrehalose  (cytosol)

37. Maltooligosyltrehalose trehalohydrolase (maltosyltrehalose)
   H2O + Maltosyltrehalose → Maltose + Trehalose  (cytosol)

38. D-mannonate hydrolyase, EC 4.2.1.8
   D-Mannonate → 2-Dehydro-3-deoxy-D-gluconate + H2O  (cytosol)

39. Phosphoglycolate phosphatase, EC 3.1.3.18
   2-Phosphoglycolate + H2O → Glycolate + Phosphate  (cytosol)
   Genes: WP_078057294.1 or WP_078057444.1

40. Glycolate oxidase
   Glycolate + Ubiquinone-8 → Glyoxylate + Ubiquinol-8  (cytosol)
   Genes: WP_078057344.1

41. Glycolate oxidase
   Glycolate + Menaquinone 8 → Glyoxylate + Menaquinol 8  (cytosol)
   Genes: WP_078057344.1

42. Glycolate oxidase
   2-Demethylmenaquinone 8 + Glycolate → 2-Demethylmenaquinol 8 + Glyoxylate  (cytosol)
   Genes: WP_078057344.1

43. Phosphomannomutase, EC 5.4.2.8
   D-Mannose 1-phosphate ⇌ D-Mannose 6-phosphate  (cytosol)
   Genes: WP_066583682.1 or WP_066583908.1 or WP_078057056.1

44. Mannose-6-phosphate isomerase, EC 5.3.1.8
   D-Mannose 6-phosphate ⇌ D-Fructose 6-phosphate  (cytosol)
   Genes: WP_066585894.1

45. D-fructose 6-phosphate phosphatase
   D-Fructose 6-phosphate + H2O → D-Fructose + Phosphate  (cytosol)
   Genes: WP_078057321.1

46. Mannose 6-phosphate phosphatase
   H2O + D-Mannose 6-phosphate → D-Mannose + Phosphate  (cytosol)
   Genes: WP_066589648.1 or WP_078057321.1

47. Hexokinase (D-mannose:ATP), EC 2.7.1.7
   ATP + D-Mannose → ADP + H+ + D-Mannose 6-phosphate  (cytosol)

48. Propanediol dehydratase, EC 4.2.1.28
   (S)-Propane-1,2-diol → H2O + Propanal  (cytosol)

49. Aldehyde dehydrogenase (propanal, NADP)
   H2O + NADP+ + Propanal → 2 H+ + NADPH + Propionate (n-C3:0)  (cytosol)
   Genes: WP_066585479.1

50. Sucrose hydrolyzing enzyme, EC 3.2.1.48
   H2O + Sucrose → D-Fructose + D-Glucose  (cytosol)
   Genes: WP_078057026.1

51. Taurine dioxygenase, EC 1.14.11.17
   2-Oxoglutarate + O2 + Taurine → Aminoacetaldehyde + CO2 + H+ + Sulfite + Succinate  (cytosol)
   Genes: WP_066587328.1

52. UDPglucose 4-epimerase, EC 5.1.3.2
   UDPglucose ⇌ UDPgalactose  (cytosol)
   Genes: WP_066582842.1

53. Uridine hydrolase, EC 3.2.2.3
   H2O + Uridine → D-Ribose + Uracil  (cytosol)
   Genes: WP_066585042.1

54. Xylose isomerase, EC 5.3.1.5
   D-Xylose ⇌ D-Xylulose  (cytosol)

55. Xylulokinase, EC 2.7.1.17
   ATP + D-Xylulose → ADP + H+ + D-Xylulose 5-phosphate  (cytosol)
   Genes: WP_066582943.1

56. Glycerol-3-phosphatase, EC 3.1.3.21
   Glycerol 3-phosphate + H2O → Glycerol + Phosphate  (cytosol)
   Genes: WP_078057321.1

57. Glycerol kinase, EC 2.7.1.30
   ATP + Glycerol → ADP + Glycerol 3-phosphate + H+  (cytosol)
   Genes: WP_066583743.1

Genes: WP_066588539.1, WP_066589830.1, WP_078057126.1, WP_066585479.1, WP_066588476.1, WP_066589315.1, WP_078057546.1, WP_066585042.1, WP_066587153.1, WP_066586071.1, WP_078057321.1, WP_078057026.1, WP_066583563.1, WP_078057344.1, WP_066583743.1, WP_066585138.1, WP_066586947.1, WP_066585713.1, WP_066585196.1, WP_066585894.1, WP_066582945.1, WP_066585251.1, WP_066589648.1, WP_078057294.1, WP_078057444.1, WP_066586123.1, WP_066583682.1, WP_066583908.1, WP_078057056.1, WP_078057561.1, WP_066586953.1, WP_066586787.1, WP_066587328.1, WP_066585171.1, WP_066582842.1, WP_066582943.1